One subsystem of Lactobacillus crispatus strain UMNLC4 (Tjmoutinho/Lactobacillus), a genome-scale metabolic model of Lactobacillus crispatus: 8 reactions and 8 genes.
The model file names no subsystems; reactions are grouped by the subsystem or pathway that their identifiers have in BiGG, VMH, KEGG or MetaCyc, so a group may be only a fragment of its pathway.

- H2O + Glycerophosphocholine => H+ + Glycerol-3-phosphate + Choline in the cytosol. sn-Glycero-3-phosphocholine glycerophosphohydrolase (EC 3.1.4.2, 3.1.4.46), encoded by 47770__SBML_DOTESBML_DOT__peg_._1186 or 47770__SBML_DOTESBML_DOT__peg_._317 or 47770__SBML_DOTESBML_DOT__peg_._669.
- NADP + Glycerol-3-phosphate <=> NADPH + H+ + Glycerone-phosphate in the cytosol. sn-Glycerol-3-phosphate:NADP+ 2-oxidoreductase (EC 1.1.1.94), encoded by 47770__SBML_DOTESBML_DOT__peg_._1574 or 47770__SBML_DOTESBML_DOT__peg_._1574.
- NAD + Glycerol-3-phosphate <=> NADH + H+ + Glycerone-phosphate in the cytosol. sn-Glycerol-3-phosphate:NAD+ 2-oxidoreductase (EC 1.1.1.8, 1.1.1.94), encoded by 47770__SBML_DOTESBML_DOT__peg_._1574 or 47770__SBML_DOTESBML_DOT__peg_._1574.
- H2O + Glycerophosphoethanolamine <=> H+ + Glycerol-3-phosphate + Aminoethanol in the cytosol. sn-Glycero-3-phosphoethanolamine glycerophosphohydrolase (EC 3.1.4.2, 3.1.4.46), encoded by 47770__SBML_DOTESBML_DOT__peg_._1186 or 47770__SBML_DOTESBML_DOT__peg_._317 or 47770__SBML_DOTESBML_DOT__peg_._669.
- CTP + Glycerol-3-phosphate <=> PPi + CDPglycerol in the cytosol. CTP:sn-glycerol-3-phosphate cytidylyltransferase (EC 2.7.7.39), encoded by 47770__SBML_DOTESBML_DOT__peg_._1174.
- Aminoethanol <=> NH3 + Acetaldehyde in the cytosol. ethanolamine ammonia-lyase (acetaldehyde-forming) (EC 4.3.1.7), encoded by 47770__SBML_DOTESBML_DOT__peg_._410.
- ATP + Choline <=> ADP + H+ + Phosphocholine in the cytosol. ATP:choline phosphotransferase (EC 2.7.1.32), encoded by 47770__SBML_DOTESBML_DOT__peg_._454.
- CTP + Phosphoethanolamine <=> PPi + CDPethanolamine in the cytosol. CTP:ethanolamine-phosphate cytidylyltransferase (EC 2.7.7.14), encoded by 47770__SBML_DOTESBML_DOT__peg_._1718.

Genes: 47770__SBML_DOTESBML_DOT__peg_._410, 47770__SBML_DOTESBML_DOT__peg_._1574, 47770__SBML_DOTESBML_DOT__peg_._1186, 47770__SBML_DOTESBML_DOT__peg_._317, 47770__SBML_DOTESBML_DOT__peg_._669, 47770__SBML_DOTESBML_DOT__peg_._1718, 47770__SBML_DOTESBML_DOT__peg_._454, 47770__SBML_DOTESBML_DOT__peg_._1174

Subsystem: Glycerophospholipid metabolism